Organism: Haemophilus parasuis SH0165
Category: Metabolite Pathway / Metabolic
Propagated by homology from SMP0002076

Description
Most bacteria, including Escherichia coli, are composed of murein which protects and stabilizes the cell wall. Over half of the murein is broken down by Escherichia coli and recycled for the next generation. The main muropeptide is GlcNAc-anhydro-N-acetylmuramic acid (anhMurNAc)-l-Ala-γ-d-Glu-meso-Dap-d-Ala which enters the cytoplasm by AmpG protein. The peptide is then released from the muropeptide. 1,6-Anhydro-N-acetylmuramic acid (anhMurNAc) is recycled by its conversion to N-acetylglucosamine-phosphate (GlcNAc-P). The sugar is phosphorylated by anhydro-N-acetylmuramic acid kinase (AnmK) to produce MurNAc-P. Etherase cleaves MurNAc-P to produce N-acetyl-D-glucosamine 6-phosphate. The product can undergo further degradation or be recycled into peptidoglycan monomers. The pathway's final product is a peptidoglycan biosynthesis precursor, UDP-N-acetyl-α-D-muramate. The enzyme muropeptide ligase (mpl), attaches the recovered Ala-Glu-DAP tripeptide to the precursor UDP-N-acetyl-α-D-muramate to return to the peptide to the peptidoglycan biosynthetic pathway to synthesize the cell wall.

Pathway: 1,6-Anhydro-N-acetylmuramic Acid Recycling (SMP0709380)